SRR9221964.asm1 (Gibbons-Lab/2021_microbiome_course_data): Exchange and demand reactions
Organism: an organism or community that the file does not name
321 reactions.

Boundary reactions, cytosol, leaves the system: Molybdate; Siroheme.

Boundary reactions, extracellular space, both ways: 1,4-alpha-D-glucan; 2',3'-Cyclic AMP; 2',3'-Cyclic CMP; 2',3'-Cyclic GMP; 2',3'-Cyclic UMP; 2,3-diaminopropionate; 2,5-diketo-D-gluconate; 2-Aminoethylphosphonate; 2-Dehydro-3-deoxy-D-gluconate; 2 Hydroxymethyl phenol; N 2 methyl 3 5 dinitrophenyl 4 methyl 3 5 dinitroaniline; 2 methylpropanoic acid; 2-Phosphoglycolate; N N bis 3 5 dinitrotolyl amine; 3 CMP; 3 methylbutanoic acid; 3 UMP; 4-aminobenzoyl-glutamate; 4-Amino-5-hydroxymethyl-2-methylpyrimidine; 4-Hydroxy-benzyl alcohol; Trans 4 Hydroxy L proline; 5'-deoxyribose; 6 acetylthiohexanoic acid; L-alanine-L-glutamate; L-Cysteate; 3 Hydroxy 6acetylthiohexanoic acid; 3 hydroxyheptanoic acid; 3 hydroxynonanoic acid; 3 Hydroxy 10 phenyldecanoic acid; 3 Hydroxy 7 phenylheptanoic acid; 3 Hydroxy 6 phenylhexanoic acid; 3 Hydroxy 9 phenylnonanoic acid; 3 Hydroxy 8 phenyloctanoic acid; 3 Hydroxy 5 phenylpentanoic acic; 4-aminobenzoate-glutamate; L Arabinitol; Acetate; Acetaldehyde; N-Acetyl-D-glucosamine; N-Acetyl-D-mannosamine; N-Acetylmuramate; N-Acetylneuraminate; Cis-Aconitate; R Acetoin; Acetamide; Adenine; Adenosine; 2-Oxoglutarate; Ala L asp L; Ala L glu L; D-Alanine; L-Alanine; L alaninylhistidine; L alaninylleucine; L alaninylthreonine; L alaninyltryptophan; D-Allose; L-Arabinose; Arbutin; L-Arginine; L-Ascorbate; L-Asparagine; L-Aspartate; Biotin; Benzoate; Calcium; L-Carnosine; Cellobiose; Cys Gly; Choline; Choline sulfate; N,N'-diacetylchitobiose; Citrate; Chloride; CO2; Carbon monoxide; Co2+; Creatine cytosol; L-Carnitine; Copper; L-Cysteine; Cytidine; 2,3-dihydroxybenzoate; Diacetylchitobiose; Deoxyadenosine; DAMP; Decanoate (n-C10:0); DCMP; Deoxycytidine; Dodecanoate (n-C12:0); Dextrin; Deoxyguanosine; 4,5-dihydroxy-2,3-pentanedione; Deoxyinosine; Dimethyl sulfide; Dimethyl sulfoxide; Deoxyribose; DTMP; DUMP; Deoxyuridine; 1-deoxy-D-xylulose; Enterochelin; Ethanolamine; Flavin adenine dinucleotide oxidized; Formaldehyde; Fe2+; Iron (Fe3+); Fe(III)dicitrate; 2-3-dihydroxybenzoylserine trimer-Fe-III; Ferrypyoverdine P putida KT2440 specific; Fe-enterobactin; FMN C17H19N4O9P; Folate; Formate; D-Fructose; L-fuculose; Fumarate; Sn-Glycero-3-phosphocholine; Sn-Glycero-3-phosphoethanolamine; Glycerophosphoglycerol; Sn-Glycero-3-phospho-1-inositol; Glycerophosphoserine; Beta D-Galactose; D-Galactose; D-Galactarate; D Galactarate; Galactomannan(n=4 repeat units mannose, alpha-1,4 man); Galactomannan(n=6 repeat units mannose, alpha-1,4 man); Galactitol; D-Galacturonate; D-Glucosamine; D-Glucose; Alpha D-glucose; Glucomannan (n=4 repeat units, glc beta-1,4 man); Glucomannan (n=6 repeat units, glc beta-1,4 man); D-Gluconate; D-Glucuronate; L-Glutamine; L-Glutamate; Beta-1,3/1,4-glucan (Barley, n=4, Glc beta1->3,4 Glc); Beta-1,3/1,4-glucan (Barley, n=6, Glc beta1->3,4 Glc); Gly asn L; Gly asp L; Glycine; Gly glu L; Gly pro L C7H12N2O3; Glycine betaine; Glycerol 2-phosphate; Glycerol 3-phosphate; Glycerol.

Boundary reactions, extracellular space, both ways: L glycinylglutamine; L glycinylglutamate; Glycylglycine; L Glycinylmethionine; Glycylphenylalanine; L glycinylserine; Guanosine; Oxidized glutathione; Reduced glutathione; Guanine; Hydrogen; Hydrogen peroxide; H2O; Hydrogen sulfide; H+; Hydroxylamine; Bicarbonate; Hexadecanoate (n-C16:0); Hexadecenoate (n-C16:1); Hexanesulfonate; L-Histidine; L histidinylglycine; L histidinylhistidine; Heptanoate; Hydroquinone; Hexanoate (n-C6:0); Hypoxanthine; Isobutanol; Isocitrate; L-Isoleucine; Indole 3 acetate; Indole; Myo-Inositol; Inosine; Iron bound extracellular staphyloferrin A; Iron bound extracellular staphyloferrin B; Potassium; L-Lactate; Lactose; L-Leucine; Leucylleucine; Laminaribiose; L-Lysine; M-Xylene; Alpha Methyl D glucoside; D-Malate; L-Malate; Maltose; Maltoheptaose; Maltohexaose; Maltotriose; Maltotetraose; D-Mannose; Mannobiose (beta-1,4); 2(alpha-D-Mannosyl)-D-glycerate; Mannotriose (beta-1,4); Beta Methylglucoside; Melibiose; Methanol; Met L ala L C8H16N2O3S; D-Methionine; L-Methionine; L methionine R oxide; L Methionine S oxide; L-methionine-R-sulfoxide; L-Methionine Sulfoxide; Magnesium; Manganese; D-Mannitol 1-phosphate; D-Mannitol; Molybdate; Methanesulfonate; Nitrogen; Ammonium; NMN; Nitrite; Nitrate; Nitric oxide; Nonanoate; O2; Oxaloacetate; Octadecanoate (n-C18:0); Octadecenoate (n-C18:1); Octanoate (n-C8:0); Ornithine; Orotate; Oxalate; P-methyltoluene; Phenylacetaldehyde; Phenylethyl alcohol; Phenethylamine; L-Phenylalanine; 10 Phenyldecanoic acid; 7 Phenylheptanoic acid; 6 Phenylhexanoic acid; Protoheme; 9 Phenylnonanoic acid; 8 Phenyloctanoic acid; 5 phenylvaleric acid; Phosphate; Propionate (n-C3:0); Propanoyl phosphate; Diphosphate; 1-Propanol; L-Proline; L-Prolinylglycine; Proline-histidine-glutamine tripeptide; Pseudouridine; Pentanoate; Putrescine; Pyridoxine; Pyoverdine P putida specific; Alpha-D-Ribose 5-phosphate; Raffinose; D-Ribose; Riboflavin C17H20N4O6; L-Rhamnose; Sulfur; Salmochelin-S4; Salmochelin-S4-Fe-III; Salicin; D-Sorbitol; Selenate; D-Serine; L-Serine; Serine-glutamine-glycine tripeptide; Siroheme; Selenite; Sulfite; Sulfate; Spermidine; Staphyloferrin A; Staphyloferrin B; Succinate; Sucrose; D-Tagatose; D-tartrate; L-tartrate; Taurine; Tetrathionate; Tagatose; Thiamin; L-Threonine; Thymine; Thymidine; Trimethylamine; Trimethylamine N-oxide; 2 4 6 Trinitrotoluene; Toluene; Trehalose.

Boundary reactions, extracellular space, both ways: L-Tryptophan; Thiosulfate; Tetradecanoate (n-C14:0); Tetradecenoate (n-C14:1); Trithionate; L-Tyrosine; Undecaprenyl diphosphate; Undecaprenyl phosphate; UDPglucose; Uracil; Urate; Uridine; L-Valine; Xanthine; Xylotriose; D-Xylose; Xylan (4 backbone units, 1 glcur side chain); Xylobiose; Zinc.